bin20.fa_assembly.RAST.mdl (vicru93/Community-scale-metabolic-modelling-in-AD): Transport
Organism: an organism or community that the file does not name
42 reactions and 84 genes.
The model file names no subsystems; reactions are grouped by the subsystem or pathway that their identifiers have in BiGG, VMH, KEGG or MetaCyc, so a group may be only a fragment of its pathway.

1. 4-Hydroxybenzoate transport via proton symport (rxn12549_c0)
   H+ [extracellular space] + 4-Hydroxybenzoate [extracellular space] <-> H+ [cytosol] + 4-Hydroxybenzoate [cytosol]
   Genes: bin20.fa_assembly.RAST.CDS.2868 and bin20.fa_assembly.RAST.CDS.2868_mRNA

2. Lead (Pb+2) ABC transporter (rxn10344_c0)
   H2O [cytosol] + ATP [cytosol] + Pb [cytosol] -> ADP [cytosol] + Phosphate [cytosol] + H+ [cytosol] + Pb [extracellular space]
   Genes: bin20.fa_assembly.RAST.CDS.291 and bin20.fa_assembly.RAST.CDS.637 and bin20.fa_assembly.RAST.CDS.218 and bin20.fa_assembly.RAST.CDS.3500

3. oligopeptide-transporting ATPase (rxn05542_c0), EC 3.6.3.23
   H2O [cytosol] + ATP [cytosol] + L-alanylglycine [extracellular space] -> ADP [cytosol] + Phosphate [cytosol] + H+ [cytosol] + L-alanylglycine [cytosol]
   Genes: bin20.fa_assembly.RAST.CDS.3652 and bin20.fa_assembly.RAST.CDS.3652_mRNA and bin20.fa_assembly.RAST.CDS.3401_mRNA and bin20.fa_assembly.RAST.CDS.3401

4. Dipeptide transport via ABC system (ala-thr) (rxn05545_c0), EC 3.A.1.5.-
   H2O [cytosol] + ATP [cytosol] + ala-L-Thr-L [extracellular space] -> ADP [cytosol] + Phosphate [cytosol] + H+ [cytosol] + ala-L-Thr-L [cytosol]
   Genes: bin20.fa_assembly.RAST.CDS.3652 and bin20.fa_assembly.RAST.CDS.3652_mRNA and bin20.fa_assembly.RAST.CDS.3401_mRNA and bin20.fa_assembly.RAST.CDS.3401

5. phosphate ABC transporter permease protein (rxn11268_c0)
   PPi [cytosol] + H+ [cytosol] -> PPi [extracellular space] + H+ [extracellular space]
   Genes: bin20.fa_assembly.RAST.CDS.1113 and bin20.fa_assembly.RAST.CDS.1113_mRNA

6. Dipeptide transport via ABC system (ala-glu) (rxn05541_c0), EC 3.A.1.5.-
   H2O [cytosol] + ATP [cytosol] + ala-L-glu-L [extracellular space] -> ADP [cytosol] + Phosphate [cytosol] + H+ [cytosol] + ala-L-glu-L [cytosol]
   Genes: bin20.fa_assembly.RAST.CDS.3652 and bin20.fa_assembly.RAST.CDS.3652_mRNA and bin20.fa_assembly.RAST.CDS.3401_mRNA and bin20.fa_assembly.RAST.CDS.3401

7. Cadmium-translocating P-type ATPase (rxn05516_c0), EC 3.6.3.3, 3.6.3.46
   H2O [cytosol] + ATP [cytosol] + Cd2+ [cytosol] -> ADP [cytosol] + Phosphate [cytosol] + H+ [cytosol] + Cd2+ [extracellular space]
   Genes: bin20.fa_assembly.RAST.CDS.291 and bin20.fa_assembly.RAST.CDS.637 and bin20.fa_assembly.RAST.CDS.218 and bin20.fa_assembly.RAST.CDS.3500

8. Copper transport via ABC system (rxn10481_c0)
   H2O [cytosol] + ATP [cytosol] + Cu2+ [extracellular space] -> ADP [cytosol] + Phosphate [cytosol] + Cu2+ [cytosol] + H+ [cytosol]
   Genes: bin20.fa_assembly.RAST.CDS.291 and bin20.fa_assembly.RAST.CDS.637 and bin20.fa_assembly.RAST.CDS.218 and bin20.fa_assembly.RAST.CDS.3500

9. nickel transport via ABC system (rxn05174_c0), EC 3.6.3.24
   H2O [cytosol] + ATP [cytosol] + Ni2+ [extracellular space] -> ADP [cytosol] + Phosphate [cytosol] + H+ [cytosol] + Ni2+ [cytosol]
   Genes: bin20.fa_assembly.RAST.CDS.2619 and bin20.fa_assembly.RAST.CDS.2617 and bin20.fa_assembly.RAST.CDS.1130 and bin20.fa_assembly.RAST.CDS.1129 and bin20.fa_assembly.RAST.CDS.2301 and bin20.fa_assembly.RAST.CDS.2620 and bin20.fa_assembly.RAST.CDS.2616 and bin20.fa_assembly.RAST.CDS.2618 and bin20.fa_assembly.RAST.CDS.1494 and bin20.fa_assembly.RAST.CDS.1495 and bin20.fa_assembly.RAST.CDS.292 and bin20.fa_assembly.RAST.CDS.1131 and bin20.fa_assembly.RAST.CDS.1127 and bin20.fa_assembly.RAST.CDS.2301_mRNA and bin20.fa_assembly.RAST.CDS.1126

10. oligopeptide-transporting ATPase (rxn05535_c0), EC 3.6.3.23
   H2O [cytosol] + ATP [cytosol] + Gly-Met [extracellular space] -> ADP [cytosol] + Phosphate [cytosol] + H+ [cytosol] + Gly-Met [cytosol]
   Genes: bin20.fa_assembly.RAST.CDS.3652 and bin20.fa_assembly.RAST.CDS.3652_mRNA and bin20.fa_assembly.RAST.CDS.3401_mRNA and bin20.fa_assembly.RAST.CDS.3401

11. phosphate-transporting ATPase (rxn05145_c0), EC 3.6.3.27, 7.3.2.1
   H2O [cytosol] + ATP [cytosol] + Phosphate [extracellular space] -> ADP [cytosol] + 2 Phosphate [cytosol] + H+ [cytosol]
   Genes: (bin20.fa_assembly.RAST.CDS.4243_mRNA and bin20.fa_assembly.RAST.CDS.4245_mRNA and bin20.fa_assembly.RAST.CDS.4244_mRNA and bin20.fa_assembly.RAST.CDS.4244 and bin20.fa_assembly.RAST.CDS.4243 and bin20.fa_assembly.RAST.CDS.2655 and bin20.fa_assembly.RAST.CDS.4245 and bin20.fa_assembly.RAST.CDS.2655_mRNA and bin20.fa_assembly.RAST.CDS.4246 and bin20.fa_assembly.RAST.CDS.4246_mRNA) or (bin20.fa_assembly.RAST.CDS.720 and bin20.fa_assembly.RAST.CDS.1163 and bin20.fa_assembly.RAST.CDS.720_mRNA and bin20.fa_assembly.RAST.CDS.1163_mRNA)

12. zinc transport via ABC system (rxn05150_c0), EC 3.A.1.15.-, 7.2.2.s
   H2O [cytosol] + ATP [cytosol] + Zn2+ [extracellular space] -> ADP [cytosol] + Phosphate [cytosol] + Zn2+ [cytosol] + H+ [cytosol]
   Genes: bin20.fa_assembly.RAST.CDS.575_mRNA and bin20.fa_assembly.RAST.CDS.574 and bin20.fa_assembly.RAST.CDS.574_mRNA and bin20.fa_assembly.RAST.CDS.575 and bin20.fa_assembly.RAST.CDS.576 and bin20.fa_assembly.RAST.CDS.576_mRNA

13. Zn2+:proton symport (rxn43657_c0)
   Zn2+ [extracellular space] + H+ [extracellular space] <-> Zn2+ [cytosol] + H+ [cytosol]
   Genes: bin20.fa_assembly.RAST.CDS.2941 and bin20.fa_assembly.RAST.CDS.1052_mRNA and bin20.fa_assembly.RAST.CDS.1052 and bin20.fa_assembly.RAST.CDS.2941_mRNA

14. oligopeptide-transporting ATPase (rxn05533_c0), EC 3.6.3.23
   H2O [cytosol] + ATP [cytosol] + ala-L-asp-L [extracellular space] -> ADP [cytosol] + Phosphate [cytosol] + H+ [cytosol] + ala-L-asp-L [cytosol]
   Genes: bin20.fa_assembly.RAST.CDS.3652 and bin20.fa_assembly.RAST.CDS.3652_mRNA and bin20.fa_assembly.RAST.CDS.3401_mRNA and bin20.fa_assembly.RAST.CDS.3401

15. Gly-Phe ABC transporters (rxn12850_c0), EC 3.A.1.5.-
   H2O [cytosol] + ATP [cytosol] + Gly-Phe [extracellular space] -> ADP [cytosol] + Phosphate [cytosol] + H+ [cytosol] + Gly-Phe [cytosol]
   Genes: bin20.fa_assembly.RAST.CDS.3652 and bin20.fa_assembly.RAST.CDS.3652_mRNA and bin20.fa_assembly.RAST.CDS.3401_mRNA and bin20.fa_assembly.RAST.CDS.3401

16. Gly-Cys ABC transporters (rxn12848_c0), EC 3.A.1.5.-
   H2O [cytosol] + ATP [cytosol] + Gly-Cys [extracellular space] -> ADP [cytosol] + Phosphate [cytosol] + H+ [cytosol] + Gly-Cys [cytosol]
   Genes: bin20.fa_assembly.RAST.CDS.3652_mRNA and bin20.fa_assembly.RAST.CDS.2277 and bin20.fa_assembly.RAST.CDS.3652 and bin20.fa_assembly.RAST.CDS.3401_mRNA and bin20.fa_assembly.RAST.CDS.2276 and bin20.fa_assembly.RAST.CDS.3401

17. oligopeptide-transporting ATPase (rxn05547_c0), EC 3.6.3.23
   H2O [cytosol] + ATP [cytosol] + Gly-Gln [extracellular space] -> ADP [cytosol] + Phosphate [cytosol] + H+ [cytosol] + Gly-Gln [cytosol]
   Genes: bin20.fa_assembly.RAST.CDS.3652 and bin20.fa_assembly.RAST.CDS.3652_mRNA and bin20.fa_assembly.RAST.CDS.3401_mRNA and bin20.fa_assembly.RAST.CDS.3401

18. Heme transport via ABC system (rxn05148_c0)
   H2O [cytosol] + ATP [cytosol] + Heme [extracellular space] -> ADP [cytosol] + Phosphate [cytosol] + Heme [cytosol] + H+ [cytosol]
   Genes: bin20.fa_assembly.RAST.CDS.801_mRNA and bin20.fa_assembly.RAST.CDS.801

19. Glycine betaine transport via ABC system (rxn05181_c0), EC 3.A.1.12.-
   H2O [cytosol] + ATP [cytosol] + BET [extracellular space] -> ADP [cytosol] + Phosphate [cytosol] + H+ [cytosol] + BET [cytosol]
   Genes: bin20.fa_assembly.RAST.CDS.2232 and bin20.fa_assembly.RAST.CDS.2234 and bin20.fa_assembly.RAST.CDS.2233

20. Gly-Try ABC transporters (rxn12851_c0), EC 3.A.1.5.-
   H2O [cytosol] + ATP [cytosol] + Gly-Tyr [extracellular space] -> ADP [cytosol] + Phosphate [cytosol] + H+ [cytosol] + Gly-Tyr [cytosol]
   Genes: bin20.fa_assembly.RAST.CDS.3652 and bin20.fa_assembly.RAST.CDS.3652_mRNA and bin20.fa_assembly.RAST.CDS.3401_mRNA and bin20.fa_assembly.RAST.CDS.3401

21. oligopeptide-transporting ATPase (rxn05544_c0), EC 3.6.3.23
   H2O [cytosol] + ATP [cytosol] + Ala-Leu [extracellular space] -> ADP [cytosol] + Phosphate [cytosol] + H+ [cytosol] + Ala-Leu [cytosol]
   Genes: bin20.fa_assembly.RAST.CDS.3652 and bin20.fa_assembly.RAST.CDS.3652_mRNA and bin20.fa_assembly.RAST.CDS.3401_mRNA and bin20.fa_assembly.RAST.CDS.3401

22. oligopeptide-transporting ATPase (rxn05537_c0), EC 3.6.3.23
   H2O [cytosol] + ATP [cytosol] + gly-asp-L [extracellular space] -> ADP [cytosol] + Phosphate [cytosol] + H+ [cytosol] + gly-asp-L [cytosol]
   Genes: bin20.fa_assembly.RAST.CDS.3652 and bin20.fa_assembly.RAST.CDS.3652_mRNA and bin20.fa_assembly.RAST.CDS.3401_mRNA and bin20.fa_assembly.RAST.CDS.3401

23. Dipeptide transport via ABC system (gly-pro-L) (rxn05538_c0), EC 3.A.1.5.-
   H2O [cytosol] + ATP [cytosol] + gly-pro-L [extracellular space] -> ADP [cytosol] + Phosphate [cytosol] + H+ [cytosol] + gly-pro-L [cytosol]
   Genes: bin20.fa_assembly.RAST.CDS.3652 and bin20.fa_assembly.RAST.CDS.3652_mRNA and bin20.fa_assembly.RAST.CDS.3401_mRNA and bin20.fa_assembly.RAST.CDS.3401

24. Gly-Leu ABC transporters (rxn12849_c0), EC 3.A.1.5.-
   H2O [cytosol] + ATP [cytosol] + Gly-Leu [extracellular space] -> ADP [cytosol] + Phosphate [cytosol] + H+ [cytosol] + Gly-Leu [cytosol]
   Genes: bin20.fa_assembly.RAST.CDS.3652 and bin20.fa_assembly.RAST.CDS.3652_mRNA and bin20.fa_assembly.RAST.CDS.3401_mRNA and bin20.fa_assembly.RAST.CDS.3401

25. Biotin ABC transporter (rxn05223_c0)
   H2O [cytosol] + ATP [cytosol] + BIOT [extracellular space] -> ADP [cytosol] + Phosphate [cytosol] + H+ [cytosol] + BIOT [cytosol]
   Genes: bin20.fa_assembly.RAST.CDS.3284 and bin20.fa_assembly.RAST.CDS.3287 and bin20.fa_assembly.RAST.CDS.3286 and bin20.fa_assembly.RAST.CDS.3287_mRNA and bin20.fa_assembly.RAST.CDS.3284_mRNA and bin20.fa_assembly.RAST.CDS.3286_mRNA and bin20.fa_assembly.RAST.CDS.3285 and bin20.fa_assembly.RAST.CDS.3285_mRNA

26. Dipeptide transport via ABC system (gly-glu) (rxn05534_c0)
   H2O [cytosol] + ATP [cytosol] + gly-glu-L [extracellular space] -> ADP [cytosol] + Phosphate [cytosol] + H+ [cytosol] + gly-glu-L [cytosol]
   Genes: bin20.fa_assembly.RAST.CDS.3652 and bin20.fa_assembly.RAST.CDS.3652_mRNA and bin20.fa_assembly.RAST.CDS.3401_mRNA and bin20.fa_assembly.RAST.CDS.3401

27. oligopeptide-transporting ATPase (rxn05540_c0), EC 3.6.3.23
   H2O [cytosol] + ATP [cytosol] + Ala-Gln [extracellular space] -> ADP [cytosol] + Phosphate [cytosol] + H+ [cytosol] + Ala-Gln [cytosol]
   Genes: bin20.fa_assembly.RAST.CDS.3652 and bin20.fa_assembly.RAST.CDS.3652_mRNA and bin20.fa_assembly.RAST.CDS.3401_mRNA and bin20.fa_assembly.RAST.CDS.3401

28. ATP phosphohydrolase (polar-amino-acid-importing) (rxn05155_c0), EC 7.4.2.1, 3.6.3.21
   H2O [cytosol] + ATP [cytosol] + L-Glutamine [extracellular space] -> ADP [cytosol] + Phosphate [cytosol] + L-Glutamine [cytosol] + H+ [cytosol]
   Genes: bin20.fa_assembly.RAST.CDS.1938 and bin20.fa_assembly.RAST.CDS.1938_mRNA

29. Dipeptide transport via ABC system (met-ala) (rxn05536_c0), EC 3.A.1.5.-
   H2O [cytosol] + ATP [cytosol] + met-L-ala-L [extracellular space] -> ADP [cytosol] + Phosphate [cytosol] + H+ [cytosol] + met-L-ala-L [cytosol]
   Genes: bin20.fa_assembly.RAST.CDS.3652 and bin20.fa_assembly.RAST.CDS.3652_mRNA and bin20.fa_assembly.RAST.CDS.3401_mRNA and bin20.fa_assembly.RAST.CDS.3401

30. Dipeptide transport via ABC system (gly-asn) (rxn05546_c0), EC 3.A.1.5.-
   H2O [cytosol] + ATP [cytosol] + gly-asn-L [extracellular space] -> ADP [cytosol] + Phosphate [cytosol] + H+ [cytosol] + gly-asn-L [cytosol]
   Genes: bin20.fa_assembly.RAST.CDS.3652 and bin20.fa_assembly.RAST.CDS.3652_mRNA and bin20.fa_assembly.RAST.CDS.3401_mRNA and bin20.fa_assembly.RAST.CDS.3401

31. oligopeptide-transporting ATPase (rxn05543_c0), EC 3.6.3.23
   H2O [cytosol] + ATP [cytosol] + Ala-His [extracellular space] -> ADP [cytosol] + Phosphate [cytosol] + H+ [cytosol] + Ala-His [cytosol]
   Genes: bin20.fa_assembly.RAST.CDS.3652 and bin20.fa_assembly.RAST.CDS.3652_mRNA and bin20.fa_assembly.RAST.CDS.3401_mRNA and bin20.fa_assembly.RAST.CDS.3401

32. L-lysine transport out via proton antiport reversible (rxn05305_c0)
   L-Lysine [cytosol] + H+ [extracellular space] -> L-Lysine [extracellular space] + H+ [cytosol]
   Genes: bin20.fa_assembly.RAST.CDS.687 and bin20.fa_assembly.RAST.CDS.687_mRNA and bin20.fa_assembly.RAST.CDS.1062 and bin20.fa_assembly.RAST.CDS.2132 and bin20.fa_assembly.RAST.CDS.1193_mRNA and bin20.fa_assembly.RAST.CDS.2132_mRNA and bin20.fa_assembly.RAST.CDS.1062_mRNA and bin20.fa_assembly.RAST.CDS.1193

33. Nitrate reductase cytochrome-c type (2 protons translocated) (rxn14427_c0)
   3 H+ [extracellular space] + Nitrate [cytosol] + Cytochrome c2+ [cytosol] -> H2O [cytosol] + Nitrite [cytosol] + Cytochrome c3+ [cytosol]
   Genes: bin20.fa_assembly.RAST.CDS.2148_mRNA and bin20.fa_assembly.RAST.CDS.2148

34. - (rxn31759_c0)
   Methanamine [cytosol] <-> Methanamine [extracellular space]
   Genes: bin20.fa_assembly.RAST.CDS.56_mRNA and bin20.fa_assembly.RAST.CDS.56 and bin20.fa_assembly.RAST.CDS.55_mRNA and bin20.fa_assembly.RAST.CDS.55

35. - (rxn33011_c0)
   (CH3)2NH [cytosol] <-> (CH3)2NH [extracellular space]
   Genes: bin20.fa_assembly.RAST.CDS.3403_mRNA and bin20.fa_assembly.RAST.CDS.3403

36. Methanethiol Transport (rxn10470_c0)
   MTTL [extracellular space] <-> MTTL [cytosol]

37. Tetrathionate transport in via proton symport (rxn05730_c0)
   H+ [extracellular space] + Tetrathionate [extracellular space] <-> H+ [cytosol] + Tetrathionate [cytosol]

38. Methane Transport (rxn10471_c0)
   Methane [extracellular space] <-> Methane [cytosol]

39. formate transport in via proton symport (rxn05559_c0)
   Formate [extracellular space] + H+ [extracellular space] <-> Formate [cytosol] + H+ [cytosol]

40. ATP phosphohydrolase (ferric-ion-transporting) (rxn05195_c0), EC 3.6.3.30
   H2O [cytosol] + ATP [cytosol] + fe3 [extracellular space] -> ADP [cytosol] + Phosphate [cytosol] + H+ [cytosol] + fe3 [cytosol]

41. D-lactate transport via proton symport (periplasm) (rxn08350_c0)
   H+ [extracellular space] + D-Lactate [extracellular space] <-> H+ [cytosol] + D-Lactate [cytosol]

42. CoA transporter (rxn10832_c0)
   CoA [extracellular space] -> CoA [cytosol]